SRR9206220.asm1 (Gibbons-Lab/2021_microbiome_course_data): Pyrimidine metabolism
Organism: an organism or community that the file does not name
20 reactions and 6 genes.
The model file names no subsystems; reactions are grouped by the subsystem or pathway that their identifiers have in BiGG, VMH, KEGG or MetaCyc, so a group may be only a fragment of its pathway.

- Cytidine + DATP → CMP + DADP + H+ in the cytosol. DATP:cytidine 5'-phosphotransferase (EC 2.7.1.48), encoded by k141_2450_2.
- DATP + Uridine → DADP + H+ + UMP in the cytosol. DATP:uridine 5'-phosphotransferase (EC 2.7.1.48), encoded by k141_2450_2.
- DCMP + H2O + H+ → DUMP + Ammonium in the cytosol. DCMP deaminase (EC 3.5.4.12), encoded by k141_1605_1.
- Cytidine + DGTP → CMP + DGDP + H+ in the cytosol. DGTP:cytidine 5'-phosphotransferase (EC 2.7.1.48), encoded by k141_2450_2.
- DGTP + Uridine → DGDP + H+ + UMP in the cytosol. DGTP:uridine 5'-phosphotransferase (EC 2.7.1.48), encoded by k141_2450_2.
- 5,6-dihydrouracil + H2O → N-Carbamoyl-beta-alanine + H+ in the cytosol. Dihydropyrimidinase (EC 3.5.2.2), no gene assigned.
- N-Carbamoyl-beta-alanine + H2O + 2 H+ → Beta-Alanine + CO2 + Ammonium in the cytosol. Beta-ureidopropionase (EC 3.5.1.6), encoded by k141_2461_2.
- Cytidine + DTTP → CMP + DTDP + H+ in the cytosol. DTTP:cytidine 5'-phosphotransferase (EC 2.7.1.48), encoded by k141_2450_2.
- DTTP + Uridine → DTDP + H+ + UMP in the cytosol. DTTP:uridine 5'-phosphotransferase (EC 2.7.1.48), encoded by k141_2450_2.
- CTP + Reduced FMN → DCTP + FMN C17H19N4O9P + H2O in the cytosol. RNTR3_2, encoded by k141_1266_1.
- Cytidine + DCTP → CMP + DCDP + H+ in the cytosol. DCTP:cytidine 5'-phosphotransferase (EC 2.7.1.48), encoded by k141_2450_2.
- DCTP + Uridine → DCDP + H+ + UMP in the cytosol. DCTP:uridine 5'-phosphotransferase (EC 2.7.1.48), encoded by k141_2450_2.
- Reduced FMN + UTP → DUTP + FMN C17H19N4O9P + H2O in the cytosol. RNTR4_2, encoded by k141_1266_1.
- Cytidine + DUTP ⇌ CMP + DUDP + H+ in the cytosol. DUTP:cytidine 5'-phosphotransferase (EC 2.7.1.48), encoded by k141_2450_2.
- DUTP + Uridine → DUDP + H+ + UMP in the cytosol. DUTP:uridine 5'-phosphotransferase (EC 2.7.1.48), encoded by k141_2450_2.
- Cytidine + UTP → CMP + H+ + UDP in the cytosol. UTP:cytidine 5'-phosphotransferase (EC 2.7.1.48), encoded by k141_2450_2.
- Uridine + UTP → H+ + UDP + UMP in the cytosol. UTP:uridine 5'-phosphotransferase (EC 2.7.1.48), encoded by k141_2450_2.
- Cytidine + ITP → CMP + H+ + IDP in the cytosol. ITP:cytidine 5'-phosphotransferase (EC 2.7.1.48), encoded by k141_1980_6 or k141_2450_2.
- H+ + IDP + Phosphoenolpyruvate → ITP + Pyruvate in the cytosol. Pyruvate kinase(5) (EC 2.7.1.40), encoded by k141_2333_3.
- ITP + Uridine → H+ + IDP + UMP in the cytosol. Uridine kinase (ITP:Uridine) (EC 2.7.1.48), encoded by k141_1980_6 or k141_2450_2.